Bl_obeum_A2162 (cumbof/muODE): dimethyl sulfide biosynthesis from methionine
Organism: an organism or community that the file does not name
4 reactions and 2 genes.

- H2O + L-Methionine => NH3 + MTTL + 2-Oxobutyrate in the cytosol. L-methionine methanethiol-lyase (deaminating;2-oxobutanoate-forming) (EC 4.4.1.11), encoded by NZ_DS483516_1_184.
- H2O + Selenomethionine <=> NH3 + 2-Oxobutyrate + Methaneselenol in the cytosol. Selenomethionine methanethiol-lyase (deaminating) (EC 4.4.1.1, 4.4.1.28), encoded by NZ_DS483516_1_184 or NZ_DS483518_1_344.
- L-Methionine <=> MTTL + 2-Aminobut-2-enoate in the cytosol. L-methionine methanethiol-lyase (EC 4.4.1.11), encoded by NZ_DS483516_1_184.
- H2O + 2-Aminobut-2-enoate => NH3 + 2-Oxobutyrate in the cytosol. 2-Aminobut-2-enoate aminohydrolase (spontaneous) (EC 4.4.1.1, 4.4.1.28), encoded by NZ_DS483516_1_184 or NZ_DS483518_1_344.

Genes: NZ_DS483516_1_184, NZ_DS483518_1_344